KBase model GCF_000008325.1: Biotin metabolism
Organism: Methylococcus capsulatus str. Bath
3 reactions and 3 genes.
The model file names no subsystems; reactions are grouped by the subsystem or pathway that their identifiers have in BiGG, VMH, KEGG or MetaCyc, so a group may be only a fragment of its pathway.

1. 6-Carboxyhexanoyl-CoA:L-alanine C-carboxyhexanoyltransferase (decarboxylating) (rxn02297_c0), EC 2.3.1.47
   L-Alanine + H+ + Pimeloyl-CoA -> CoA + CO2 + 8-Amino-7-oxononanoate  (cytosol)
   Genes: bioF [MCA_RS05555]

2. S-Adenosyl-L-methionine:8-amino-7-oxononanoate aminotransferase (rxn02312_c0), EC 2.6.1.62
   S-Adenosyl-L-methionine + 8-Amino-7-oxononanoate <-> 7-8-Diaminononanoate + S-Adenosyl-4-methylthio-2-oxobutanoate  (cytosol)
   Genes: MCA_RS00085

3. 7,8-Diaminononanoate:carbon-dioxide cyclo-ligase (rxn02277_c0), EC 6.3.3.3
   ATP + CO2 + 7-8-Diaminononanoate -> ADP + Phosphate + 3 H+ + Dethiobiotin  (cytosol)
   Genes: bioD [MCA_RS05570]